Histidine metabolism in Lautropia mirabilis
Subsystem of 47671.4 (emmamglass/ProbioticsAndWomensHealth), a genome-scale metabolic model of Lautropia mirabilis. It holds 9 reactions and 13 genes.
The model file names no subsystems; reactions are grouped by the subsystem or pathway that their identifiers have in BiGG, VMH, KEGG or MetaCyc, so a group may be only a fragment of its pathway.
Gene identifiers with a prefix, such as lmir:NCTC12852_00141, appear to be sequence matches in KEGG and can belong to other species.

1. Phosphoribosyladenosine Triphosphate:Pyrophosphate Phosphoribosyltransferase, EC 2.4.2.17
   ATP + PRPP => Phosphoribosyl-ATP + PPi + H+  (cytosol)
   Genes: lmir:NCTC12852_00141 or lmir:NCTC12852_01751

2. Phosphoribosyl-Atp Pyrophosphatase, EC 3.6.1.31
   H2O + Phosphoribosyl-ATP => PPi + 2 H+ + Phosphoribosyl-AMP  (cytosol)
   Genes: lmir:NCTC12852_00134 or vff:VITFI_CDS0187

3. 1-(5-phospho-D-ribosyl)-AMP 1,6-hydrolase, EC 3.5.4.19
   Phosphoribosyl-AMP + H2O <=> phosphoribosylformiminoaicar-phosphate  (cytosol)
   Genes: lmir:NCTC12852_00135 or vff:VITFI_CDS0187

4. 1-(5-Phosphoribosyl)-5-[(5-Phosphoribosylamino)Methylideneamino]Imidazole-4-Carboxamide Ketol-Isomerase, EC 5.3.1.16
   phosphoribosylformiminoaicar-phosphate <=> phosphoribulosylformimino-AICAR-phosphate  (cytosol)
   Genes: lmir:NCTC12852_00137

5. GLUTAMIDOTRANS-RXN, EC 2.4.2.-, 4.1.3.-, 4.3.2.10
   L-Glutamine + phosphoribulosylformimino-AICAR-phosphate => D-erythro-imidazol-glycerol-phosphate + AICAR + L-Glutamate + H+  (cytosol)
   Genes: lmir:NCTC12852_00138 or lmir:NCTC12852_00136 or rsy:RSUY_05230

6. 5-Amino-2-oxopentanoate:2-oxoglutarate aminotransferase, EC 2.6.1.9
   imidazole acetol-phosphate + L-Glutamate <=> L-histidinol-phosphate + 2-Oxoglutarate  (cytosol)
   Genes: lmir:NCTC12852_01220 or lmir:NCTC12852_01766

7. D-erythro-1-(Imidazol-4-yl)glycerol 3-phosphate hydro-lyase, EC 4.2.1.19
   D-erythro-imidazol-glycerol-phosphate => H2O + imidazole acetol-phosphate  (cytosol)
   Genes: lmir:NCTC12852_00139

8. Histidinol dehydrogenase, EC 1.1.1.23
   L-Histidinol + NAD <=> NADH + H+ + L-Histidinal  (cytosol)
   Genes: lmir:NCTC12852_00140

9. Histidinal dehydrogenase, EC 1.1.1.23
   L-Histidinal + H2O + NAD <=> L-Histidine + NADH + 2 H+  (cytosol)
   Genes: lmir:NCTC12852_00140